Carbon metabolism - Aureococcus anophagefferens
KEGG pathway aaf01200
Organism: Aureococcus anophagefferens (Eukaryotes > Protists > Stramenopiles > Pelagophytes)
Derived from the reference map by orthology, which does not show that the pathway is active here.
Class: Pathway map

Carbon metabolism is the most basic aspect of life. This map presents an overall view of central carbon metabolism, where the number of carbons is shown for each compound denoted by a circle, excluding a cofactor (CoA, CoM, THF, or THMPT) that is replaced by an asterisk. The map contains carbon utilization pathways of glycolysis (map00010), pentose phosphate pathway (map00030), and citrate cycle (map00020), and six known carbon fixation pathways (map00710 and map00720) as well as some pathways of methane metabolism (map00680). The six carbon fixation pathways are: (1) reductive pentose phosphate cycle (Calvin cycle) in plants and cyanobacteria that perform oxygenic photosynthesis, (2) reductive citrate cycle in photosynthetic green sulfur bacteria and some chemolithoautotrophs, (3) 3-hydroxypropionate bi-cycle in photosynthetic green nonsulfur bacteria, two variants of 4-hydroxybutyrate pathways in Crenarchaeota called (4) hydroxypropionate-hydroxybutyrate cycle and (5) dicarboxylate-hydroxybutyrate cycle, and (6) reductive acetyl-CoA pathway in methanogenic bacteria.

## Pentose phosphate pathway (Pentose phosphate cycle) (module M00004, complete in this genome)
1. beta-D-Glucose 6-phosphate => D-Glucono-1,5-lactone 6-phosphate. beta-D-Glucose 6-phosphate + NADP+ <=> D-Glucono-1,5-lactone 6-phosphate + NADPH + H+ (R02736, EC 1.1.1.363, 1.1.1.49). Catalysed by glucose-6-phosphate 1-dehydrogenase: G6PD (AURANDRAFT_51995), AURANDRAFT_59602, AURANDRAFT_72841. Alternatively: beta-D-Glucose 6-phosphate + NAD+ <=> D-Glucono-1,5-lactone 6-phosphate + NADH + H+ (R10907, EC 1.1.1.363). Catalysed by glucose-6-phosphate 1-dehydrogenase: G6PD, AURANDRAFT_59602, AURANDRAFT_72841.
2. D-Glucono-1,5-lactone 6-phosphate => 6-Phospho-D-gluconate. D-Glucono-1,5-lactone 6-phosphate + H2O <=> 6-Phospho-D-gluconate (R02035, EC 3.1.1.31). Catalysed by 6-phosphogluconolactonase: AURANDRAFT_60801.
3. 6-Phospho-D-gluconate => D-Ribulose 5-phosphate. 6-Phospho-D-gluconate + NADP+ <=> D-Ribulose 5-phosphate + CO2 + NADPH + H+ (R01528, EC 1.1.1.44). Catalysed by 6-phosphogluconate dehydrogenase: GND (AURANDRAFT_65719). Alternatively: 6-Phospho-D-gluconate + NAD+ <=> D-Ribulose 5-phosphate + CO2 + NADH + H+ (R10221, EC 1.1.1.343). Catalysed by 6-phosphogluconate dehydrogenase: GND.
4. D-Ribulose 5-phosphate <=> D-Xylulose 5-phosphate (R01529, EC 5.1.3.1). Catalysed by ribulose-phosphate 3-epimerase: RPE2 (AURANDRAFT_59005).
5. From the product of step 3: D-Ribulose 5-phosphate <=> D-Ribose 5-phosphate. D-Ribose 5-phosphate <=> D-Ribulose 5-phosphate (R01056, EC 5.3.1.6). Catalysed by ribose 5-phosphate isomerase A: AURANDRAFT_58899, RPE1 (AURANDRAFT_77758).
6. D-Ribose 5-phosphate + D-Xylulose 5-phosphate <=> Sedoheptulose 7-phosphate + D-Glyceraldehyde 3-phosphate. Sedoheptulose 7-phosphate + D-Glyceraldehyde 3-phosphate <=> D-Ribose 5-phosphate + D-Xylulose 5-phosphate (R01641, EC 2.2.1.1). Catalysed by transketolase: AURANDRAFT_58968.
7. Sedoheptulose 7-phosphate + D-Glyceraldehyde 3-phosphate <=> D-Erythrose 4-phosphate + D-Fructose 6-phosphate (R08575, EC 2.2.1.2). Catalysed by transaldolase: AURANDRAFT_15080, AURANDRAFT_58948.
8. D-Erythrose 4-phosphate + D-Xylulose 5-phosphate <=> D-Fructose 6-phosphate + D-Glyceraldehyde 3-phosphate. D-Fructose 6-phosphate + D-Glyceraldehyde 3-phosphate <=> D-Erythrose 4-phosphate + D-Xylulose 5-phosphate (R01067, EC 2.2.1.1). Catalysed by transketolase: AURANDRAFT_58968.
9. D-Fructose 6-phosphate <=> alpha-D-Glucose 6-phosphate. alpha-D-Glucose 6-phosphate <=> D-Fructose 6-phosphate (R13199, EC 5.3.1.9). Catalysed by glucose-6-phosphate isomerase: AURANDRAFT_52281, PGI (AURANDRAFT_69676), PGI2 (AURANDRAFT_69855).
10. alpha-D-Glucose 6-phosphate <=> beta-D-Glucose 6-phosphate (R02739, EC 5.3.1.9). Catalysed by glucose-6-phosphate isomerase: AURANDRAFT_52281, PGI, PGI2.

## Glycolysis (Embden-Meyerhof pathway), glucose => pyruvate (module M00001, complete in this genome)
1. alpha-D-Glucose => alpha-D-Glucose 6-phosphate. ATP + alpha-D-Glucose <=> ADP + alpha-D-Glucose 6-phosphate (R01786, EC 2.7.1.2). Catalysed by glucokinase: AURANDRAFT_60266, AURANDRAFT_69984.
2. alpha-D-Glucose 6-phosphate <=> D-Fructose 6-phosphate. Reaction R13199 (AURANDRAFT_52281, PGI, PGI2), as in step 9 of module M00004.
3. D-Fructose 6-phosphate => D-Fructose 1,6-bisphosphate. ATP + D-Fructose 6-phosphate <=> ADP + D-Fructose 1,6-bisphosphate (R00756, EC 2.7.1.11). Catalysed by 6-phosphofructokinase 1: AURANDRAFT_2057, AURANDRAFT_2184, AURANDRAFT_31362.
4. D-Fructose 1,6-bisphosphate <=> Glycerone phosphate + D-Glyceraldehyde 3-phosphate (R01068, EC 4.1.2.13). Catalysed by fructose-bisphosphate aldolase, class I: FBA (AURANDRAFT_22269), FBA2 (AURANDRAFT_59514); fructose-bisphosphate aldolase, class II: FBA3 (AURANDRAFT_59795).
5. Glycerone phosphate <=> D-Glyceraldehyde 3-phosphate. D-Glyceraldehyde 3-phosphate <=> Glycerone phosphate (R01015, EC 5.3.1.1). Catalysed by triosephosphate isomerase (TIM): TPI4 (AURANDRAFT_59038), TPI6 (AURANDRAFT_70459), TPI5 (AURANDRAFT_72255).
6. D-Glyceraldehyde 3-phosphate <=> 3-Phospho-D-glyceroyl phosphate. D-Glyceraldehyde 3-phosphate + Orthophosphate + NAD+ <=> 3-Phospho-D-glyceroyl phosphate + NADH + H+ (R01061, EC 1.2.1.12). Catalysed by glyceraldehyde 3-phosphate dehydrogenase (phosphorylating): AURANDRAFT_36610, AURANDRAFT_70352.
7. 3-Phospho-D-glyceroyl phosphate <=> 3-Phospho-D-glycerate. ATP + 3-Phospho-D-glycerate <=> ADP + 3-Phospho-D-glyceroyl phosphate (R01512, EC 2.7.2.3). Catalysed by phosphoglycerate kinase: PGK1 (AURANDRAFT_58861), AURANDRAFT_71305.
8. 3-Phospho-D-glycerate <=> 2-Phospho-D-glycerate. 2-Phospho-D-glycerate <=> 3-Phospho-D-glycerate (R01518, EC 5.4.2.11). Catalysed by 2,3-bisphosphoglycerate-dependent phosphoglycerate mutase: AURANDRAFT_14005, AURANDRAFT_14644, AURANDRAFT_34294, AURANDRAFT_34298, AURANDRAFT_36514, AURANDRAFT_5596, AURANDRAFT_5637, AURANDRAFT_5727, AURANDRAFT_59202.
9. 2-Phospho-D-glycerate <=> Phosphoenolpyruvate. 2-Phospho-D-glycerate <=> Phosphoenolpyruvate + H2O (R00658, EC 4.2.1.11). Catalysed by enolase 1/2/3: AURANDRAFT_11394, AURANDRAFT_18785, AURANDRAFT_24196.
10. Phosphoenolpyruvate => Pyruvate. ATP + Pyruvate <=> ADP + Phosphoenolpyruvate (R00200, EC 2.7.1.40). Catalysed by pyruvate kinase: PYK2 (AURANDRAFT_24359), PYK1 (AURANDRAFT_30651), PYK6 (AURANDRAFT_31091), PYK4 (AURANDRAFT_63943).

## Glycine cleavage system (module M00621, complete in this genome)
1. Glycine + Lipoylprotein <=> [Protein]-S8-aminomethyldihydrolipoyllysine + CO2 (R03425, EC 1.4.4.2). Catalysed by glycine cleavage system P protein (glycine dehydrogenase): GCS2 (AURANDRAFT_59319).
2. [Protein]-S8-aminomethyldihydrolipoyllysine + Tetrahydrofolate <=> Dihydrolipoylprotein + 5,10-Methylenetetrahydrofolate + Ammonia (R04125, EC 2.1.2.10). Catalysed by glycine cleavage system T protein (aminomethyltransferase): GCS (AURANDRAFT_20469).
3. Dihydrolipoylprotein => Lipoylprotein. Dihydrolipoylprotein + NAD+ <=> Lipoylprotein + NADH + H+ (R03815, EC 1.8.1.4). Catalysed by dihydrolipoyl dehydrogenase: DLD1 (AURANDRAFT_25795), AURANDRAFT_26536.
4. From the substrate of step 2: Glycine + Tetrahydrofolate => Ammonia + 5,10-Methylenetetrahydrofolate. Glycine + Tetrahydrofolate + NAD+ <=> 5,10-Methylenetetrahydrofolate + Ammonia + CO2 + NADH + H+ (R01221, EC 1.4.1.27). Catalysed by glycine cleavage system P protein (glycine dehydrogenase): GCS2; dihydrolipoyl dehydrogenase: DLD1, AURANDRAFT_26536; glycine cleavage system T protein (aminomethyltransferase): GCS.

## Serine biosynthesis, glycerate-3P => serine (module M00020, complete in this genome)
1. 3-Phospho-D-glycerate => 3-Phosphonooxypyruvate. 3-Phospho-D-glycerate + NAD+ <=> 3-Phosphonooxypyruvate + NADH + H+ (R01513, EC 1.1.1.95). Catalysed by D-3-phosphoglycerate dehydrogenase / 2-oxoglutarate reductase: AURANDRAFT_11896, AURANDRAFT_12151, AURANDRAFT_71572.
2. 3-Phosphonooxypyruvate => O-Phospho-L-serine. O-Phospho-L-serine + 2-Oxoglutarate <=> 3-Phosphonooxypyruvate + L-Glutamate (R04173, EC 2.6.1.52). Catalysed by phosphoserine aminotransferase: AURANDRAFT_24147.
3. O-Phospho-L-serine => L-Serine. O-Phospho-L-serine + H2O <=> L-Serine + Orthophosphate (R00582, EC 3.1.3.3). Catalysed by phosphoserine phosphatase: AURANDRAFT_59056.

## Cysteine biosynthesis, serine => cysteine (module M00021, complete in this genome)
1. L-Serine => O-Acetyl-L-serine. L-Serine + Acetyl-CoA <=> O-Acetyl-L-serine + CoA (R00586, EC 2.3.1.30). Catalysed by serine O-acetyltransferase: AURANDRAFT_21524, AURANDRAFT_21587, AURANDRAFT_35672, AURANDRAFT_4440, AURANDRAFT_5033, AURANDRAFT_5369.
2. O-Acetyl-L-serine + Hydrogen sulfide => L-Cysteine. O-Acetyl-L-serine + Hydrogen sulfide <=> L-Cysteine + Acetate (R00897, EC 2.5.1.47). Catalysed by cysteine synthase: AURANDRAFT_30577, AURANDRAFT_31740, AURANDRAFT_34813, AURANDRAFT_59252; O-acetylhomoserine/O-acetylserine sulfhydrylase: AURANDRAFT_24327, AURANDRAFT_59095.

## Reductive pentose phosphate cycle (Calvin cycle) (module M00165, partly present)
1. CO2 + D-Ribulose 1,5-bisphosphate => 3-Phospho-D-glycerate. D-Ribulose 1,5-bisphosphate + CO2 + H2O <=> 2 3-Phospho-D-glycerate (R00024, EC 4.1.1.39). Catalysed by ribulose-bisphosphate carboxylase large chain: rbcL (AuanCp071); ribulose-bisphosphate carboxylase small chain: rbcS (AuanCp072).
2. 3-Phospho-D-glycerate <=> 3-Phospho-D-glyceroyl phosphate. Reaction R01512 (PGK1, AURANDRAFT_71305), as in step 7 of module M00001.
3. 3-Phospho-D-glyceroyl phosphate <=> D-Glyceraldehyde 3-phosphate. Reaction R01061 (AURANDRAFT_36610, AURANDRAFT_70352), as in step 6 of module M00001.
4. D-Glyceraldehyde 3-phosphate <=> Glycerone phosphate. Reaction R01015 (TPI4, TPI6, TPI5), as in step 5 of module M00001.
5. D-Glyceraldehyde 3-phosphate + Glycerone phosphate <=> D-Fructose 1,6-bisphosphate. Reaction R01068 (FBA, FBA2, FBA3), as in step 4 of module M00001.
6. D-Fructose 1,6-bisphosphate => D-Fructose 6-phosphate. D-Fructose 1,6-bisphosphate + H2O <=> D-Fructose 6-phosphate + Orthophosphate (R00762, EC 3.1.3.11). Catalysed by fructose-1,6-bisphosphatase I: XBP2 (AURANDRAFT_28857), XBP3 (AURANDRAFT_31061), XPB1 (AURANDRAFT_77759).
7. D-Fructose 6-phosphate + D-Glyceraldehyde 3-phosphate <=> D-Erythrose 4-phosphate + D-Xylulose 5-phosphate. Reaction R01067 (AURANDRAFT_58968), as in step 8 of module M00004.
8. D-Erythrose 4-phosphate + Glycerone phosphate => Sedoheptulose 1,7-bisphosphate. Sedoheptulose 1,7-bisphosphate <=> Glycerone phosphate + D-Erythrose 4-phosphate (R01829, EC 4.1.2.13). Catalysed by fructose-bisphosphate aldolase, class I: FBA, FBA2; fructose-bisphosphate aldolase, class II: FBA3.
9. From the product of step 7: D-Erythrose 4-phosphate + D-Fructose 6-phosphate <=> Sedoheptulose 7-phosphate + D-Glyceraldehyde 3-phosphate. Reaction R08575 (AURANDRAFT_15080, AURANDRAFT_58948), as in step 7 of module M00004.
10. From the product of step 8: Sedoheptulose 1,7-bisphosphate => Sedoheptulose 7-phosphate. Reaction R01845. No gene is listed for this step.
11. Sedoheptulose 7-phosphate + D-Glyceraldehyde 3-phosphate <=> D-Ribose 5-phosphate + D-Xylulose 5-phosphate. Reaction R01641 (AURANDRAFT_58968), as in step 6 of module M00004.
12. D-Ribose 5-phosphate <=> D-Ribulose 5-phosphate. Reaction R01056 (AURANDRAFT_58899, RPE1), as in step 5 of module M00004.
13. From the product of step 11: D-Xylulose 5-phosphate <=> D-Ribulose 5-phosphate. Reaction R01529 (RPE2), as in step 4 of module M00004.
14. D-Ribulose 5-phosphate => D-Ribulose 1,5-bisphosphate. Reaction R01523. No gene is listed for this step.

## Citrate cycle (TCA cycle, Krebs cycle) (module M00009, partly present)
1. Acetyl-CoA + Oxaloacetate <=> Citrate. Citrate + CoA <=> Acetyl-CoA + H2O + Oxaloacetate (R00351, EC 2.3.3.1). Catalysed by citrate synthase: AURANDRAFT_37826.
2. Citrate => Isocitrate. Reaction R01325 then R01900 or R01324. No gene is listed for this step.
3. Isocitrate => 2-Oxoglutarate. Reaction R01899 then R00268 or R00267 or R00709. No gene is listed for this step.
4. 2-Oxoglutarate + Enzyme N6-(lipoyl)lysine => [Dihydrolipoyllysine-residue succinyltransferase] S-succinyldihydrolipoyllysine. 2-Oxoglutarate + Thiamin diphosphate <=> 3-Carboxy-1-hydroxypropyl-ThPP + CO2 (R00621, EC 1.2.4.2). Catalysed by 2-oxoglutarate dehydrogenase E1 component: AURANDRAFT_37323. Then: 3-Carboxy-1-hydroxypropyl-ThPP + Enzyme N6-(lipoyl)lysine <=> [Dihydrolipoyllysine-residue succinyltransferase] S-succinyldihydrolipoyllysine + Thiamin diphosphate (R03316, EC 1.2.4.2). Catalysed by 2-oxoglutarate dehydrogenase E1 component: AURANDRAFT_37323. Alternatively: 2-Oxoglutarate + Enzyme N6-(lipoyl)lysine <=> [Dihydrolipoyllysine-residue succinyltransferase] S-succinyldihydrolipoyllysine + CO2 (R01700, EC 1.2.4.2). Catalysed by 2-oxoglutarate dehydrogenase E1 component: AURANDRAFT_37323.
5. [Dihydrolipoyllysine-residue succinyltransferase] S-succinyldihydrolipoyllysine => Succinyl-CoA + Enzyme N6-(dihydrolipoyl)lysine. Succinyl-CoA + Enzyme N6-(dihydrolipoyl)lysine <=> CoA + [Dihydrolipoyllysine-residue succinyltransferase] S-succinyldihydrolipoyllysine (R02570, EC 2.3.1.61). Catalysed by 2-oxoglutarate dehydrogenase E2 component (dihydrolipoamide succinyltransferase): AURANDRAFT_71782.
6. Enzyme N6-(dihydrolipoyl)lysine => Enzyme N6-(lipoyl)lysine. Enzyme N6-(dihydrolipoyl)lysine + NAD+ <=> Enzyme N6-(lipoyl)lysine + NADH + H+ (R07618, EC 1.8.1.4). Catalysed by dihydrolipoyl dehydrogenase: DLD1, AURANDRAFT_26536.
7. Succinyl-CoA <=> Succinate. GTP + Succinate + CoA <=> GDP + Orthophosphate + Succinyl-CoA (R00432, EC 6.2.1.4). Catalysed by succinyl-CoA synthetase alpha subunit: AURANDRAFT_28269; succinyl-CoA synthetase beta subunit: AURANDRAFT_28673. Alternatively: ITP + Succinate + CoA <=> IDP + Orthophosphate + Succinyl-CoA (R00727, EC 6.2.1.4). Catalysed by succinyl-CoA synthetase alpha subunit: AURANDRAFT_28269; succinyl-CoA synthetase beta subunit: AURANDRAFT_28673.
8. Succinate <=> Fumarate. Quinone + Succinate <=> Hydroquinone + Fumarate (R02164, EC 1.3.5.1). Catalysed by succinate dehydrogenase (ubiquinone) flavoprotein subunit: AURANDRAFT_37947; succinate dehydrogenase (ubiquinone) iron-sulfur subunit: AURANDRAFT_69875.
9. Fumarate <=> (S)-Malate. (S)-Malate <=> Fumarate + H2O (R01082, EC 4.2.1.2). Catalysed by fumarate hydratase, class I: AURANDRAFT_23252; fumarate hydratase, class II: AURANDRAFT_18365, AURANDRAFT_58611.
10. (S)-Malate <=> Oxaloacetate. (S)-Malate + NAD+ <=> Oxaloacetate + NADH + H+ (R00342, EC 1.1.1.37). Catalysed by malate dehydrogenase: AURANDRAFT_60302.

## Propanoyl-CoA metabolism, propanoyl-CoA => succinyl-CoA (module M00741, partly present)
1. Propanoyl-CoA => (S)-Methylmalonyl-CoA. Reaction R01859. No gene is listed for this step.
2. (S)-Methylmalonyl-CoA => (R)-Methylmalonyl-CoA. (R)-Methylmalonyl-CoA <=> (S)-Methylmalonyl-CoA (R02765, EC 5.1.99.1). Catalysed by methylmalonyl-CoA/ethylmalonyl-CoA epimerase: AURANDRAFT_21315.
3. (R)-Methylmalonyl-CoA <=> Succinyl-CoA (R00833, EC 5.4.99.2). Catalysed by methylmalonyl-CoA mutase: MCM1 (AURANDRAFT_26280).

## Further reactions
Succinate semialdehyde <=> 4-Hydroxybutanoic acid. 4-Hydroxybutanoic acid + NADP+ <=> Succinate semialdehyde + H+ + NADPH (R09281, EC 1.1.1.-). Catalysed by glyoxylate/succinic semialdehyde reductase: AURANDRAFT_21710, AURANDRAFT_59913.
(2S)-Ethylmalonyl-CoA <=> (2R)-Ethylmalonyl-CoA (R09979, EC 5.1.99.1). Catalysed by methylmalonyl-CoA/ethylmalonyl-CoA epimerase: AURANDRAFT_21315.
Pyruvate => Oxaloacetate. ATP + Pyruvate + HCO3- <=> ADP + Orthophosphate + Oxaloacetate (R00344, EC 6.4.1.1). Catalysed by pyruvate carboxylase: PYC (AURANDRAFT_20291), AURANDRAFT_65502.
D-Ribulose 1,5-bisphosphate => 2-Phosphoglycolate + 3-Phospho-D-glycerate. D-Ribulose 1,5-bisphosphate + Oxygen <=> 3-Phospho-D-glycerate + 2-Phosphoglycolate (R03140, EC 4.1.1.39). Catalysed by ribulose-bisphosphate carboxylase large chain: rbcL; ribulose-bisphosphate carboxylase small chain: rbcS.
2-Phosphoglycolate => Glycolate. 2-Phosphoglycolate + H2O <=> Glycolate + Orthophosphate (R01334, EC 3.1.3.18). Catalysed by phosphoglycolate phosphatase: PHO1 (AURANDRAFT_19564), PHO3 (AURANDRAFT_26422), PHO2 (AURANDRAFT_52346).
Glycolate + Oxygen <=> Glyoxylate + Hydrogen peroxide (R00475, EC 1.1.3.15). Catalysed by (S)-2-hydroxy-acid oxidase: AURANDRAFT_58915.
Glycine => L-Serine. 5,10-Methylenetetrahydrofolate + Glycine + H2O <=> Tetrahydrofolate + L-Serine (R00945, EC 2.1.2.1). Catalysed by glycine hydroxymethyltransferase: AURANDRAFT_20758, GLYM1 (AURANDRAFT_53011), GLYM2 (AURANDRAFT_53612).
Hydroxypyruvate => D-Glycerate. D-Glycerate + NADP+ <=> Hydroxypyruvate + NADPH + H+ (R01392, EC 1.1.1.79). Catalysed by glyoxylate/succinic semialdehyde reductase: AURANDRAFT_21710, AURANDRAFT_59913.
Oxaloacetate <=> L-Aspartate. L-Aspartate + 2-Oxoglutarate <=> Oxaloacetate + L-Glutamate (R00355, EC 2.6.1.1). Catalysed by aspartate aminotransferase, cytoplasmic: AURANDRAFT_27031; aspartate aminotransferase, mitochondrial: AURANDRAFT_21841, AURANDRAFT_27395, AURANDRAFT_58638.
Pyruvate <=> L-Alanine. L-Alanine + 2-Oxoglutarate <=> Pyruvate + L-Glutamate (R00258, EC 2.6.1.2). Catalysed by alanine transaminase: AURANDRAFT_37770, AURANDRAFT_67623.
Acetate => Acetyl-CoA. ATP + Acetate + CoA <=> AMP + Diphosphate + Acetyl-CoA (R00235, EC 6.2.1.1). Catalysed by acetyl-CoA synthetase: AURANDRAFT_52742, ACS4 (AURANDRAFT_53446).
5,10-Methylenetetrahydrofolate => 5-Methyltetrahydrofolate. 5-Methyltetrahydrofolate + NAD+ <=> 5,10-Methylenetetrahydrofolate + NADH + H+ (R07168, EC 1.5.1.54). Catalysed by methylenetetrahydrofolate reductase (NADH): AURANDRAFT_20828.
Propanoyl-CoA => Propenoyl-CoA. Electron-transferring flavoprotein + Propanoyl-CoA <=> Reduced electron-transferring flavoprotein + Propenoyl-CoA (R04432, EC 1.3.8.1). Catalysed by butyryl-CoA dehydrogenase: AURANDRAFT_60198.
Propanoyl-CoA => Propenoyl-CoA. Propanoyl-CoA + Oxygen <=> Propenoyl-CoA + Hydrogen peroxide (R12356, EC 1.3.3.6). Catalysed by acyl-CoA oxidase: AURANDRAFT_62072.
3-Oxopropanoate => Acetyl-CoA. 3-Oxopropanoate + CoA + NAD+ <=> Acetyl-CoA + CO2 + NADH + H+ (R00705, EC 1.2.1.18, 1.2.1.27). Catalysed by malonate-semialdehyde dehydrogenase (acetylating) / methylmalonate-semialdehyde dehydrogenase: AURANDRAFT_26083.
3-Oxopropanoate => Acetyl-CoA. 3-Oxopropanoate + CoA + NADP+ <=> Acetyl-CoA + CO2 + NADPH + H+ (R00706, EC 1.2.1.18). Catalysed by malonate-semialdehyde dehydrogenase (acetylating) / methylmalonate-semialdehyde dehydrogenase: AURANDRAFT_26083.
(S)-Malate <=> Pyruvate + CO2. (S)-Malate + NADP+ <=> Pyruvate + CO2 + NADPH + H+ (R00216, EC 1.1.1.40). Catalysed by malate dehydrogenase (oxaloacetate-decarboxylating)(NADP+): AURANDRAFT_59151.
D-Ribose 5-phosphate <=> 5-Phospho-alpha-D-ribose 1-diphosphate. ATP + D-Ribose 5-phosphate <=> AMP + 5-Phospho-alpha-D-ribose 1-diphosphate (R01049, EC 2.7.6.1). Catalysed by ribose-phosphate pyrophosphokinase: RPPK (AURANDRAFT_29868), RPPK2 (AURANDRAFT_37542).
Pyruvate => Acetyl-CoA. Pyruvate + CoA + NAD+ <=> Acetyl-CoA + CO2 + NADH + H+ (R00209, EC 1.2.1.104). Catalysed by pyruvate dehydrogenase E1 component subunit alpha: AURANDRAFT_31937, AURANDRAFT_53060; pyruvate dehydrogenase E1 component subunit beta: AURANDRAFT_65618; dihydrolipoyl dehydrogenase: DLD1, AURANDRAFT_26536; pyruvate dehydrogenase E2 component (dihydrolipoyllysine-residue acetyltransferase): DLA1 (AURANDRAFT_58776).
Butanoyl-CoA => Crotonoyl-CoA. Butanoyl-CoA + FAD <=> FADH2 + Crotonoyl-CoA (R01175, EC 1.3.3.6, 1.3.8.1). Catalysed by acyl-CoA oxidase: AURANDRAFT_62072; butyryl-CoA dehydrogenase: AURANDRAFT_60198.
2-Oxoglutarate => Succinyl-CoA. 2-Oxoglutarate + CoA + NAD+ <=> Succinyl-CoA + CO2 + NADH + H+ (R08549, EC 1.2.1.105). Catalysed by 2-oxoglutarate dehydrogenase E1 component: AURANDRAFT_37323; dihydrolipoyl dehydrogenase: DLD1, AURANDRAFT_26536; 2-oxoglutarate dehydrogenase E2 component (dihydrolipoamide succinyltransferase): AURANDRAFT_71782.
alpha-D-Glucose 6-phosphate <=> beta-D-Fructose 6-phosphate (R02740, EC 5.3.1.9). Catalysed by glucose-6-phosphate isomerase: AURANDRAFT_52281, PGI, PGI2.
L-Serine => Ammonia + Pyruvate. L-Serine <=> Pyruvate + Ammonia (R00220, EC 4.3.1.19). Catalysed by threonine dehydratase: AURANDRAFT_20121, AURANDRAFT_21972.
Ammonia => Carbamoyl phosphate. 2 ATP + Ammonia + CO2 + H2O <=> 2 ADP + Orthophosphate + Carbamoyl phosphate (R00149, EC 6.3.4.16). Catalysed by carbamoyl-phosphate synthase (ammonia): CPS1 (AURANDRAFT_20552).
Formaldehyde => Formate. S-(Hydroxymethyl)glutathione + NAD+ <=> S-Formylglutathione + NADH + H+ (R06983, EC 1.1.1.284). Catalysed by S-(hydroxymethyl)glutathione dehydrogenase / alcohol dehydrogenase: AURANDRAFT_70084.
Formamide => Formate + Ammonia. Formamide + H2O <=> Formate + Ammonia (R00524, EC 3.5.1.49). Catalysed by formamidase: FMD2 (AURANDRAFT_37987).

## Modules complete in this genome
Serine biosynthesis, glycerate-3P => serine (M00020)
Cysteine biosynthesis, serine => cysteine (M00021)
Glycolysis, core module involving three-carbon compounds (M00002)
Pentose phosphate pathway (Pentose phosphate cycle) (M00004)
PRPP biosynthesis, ribose-5P => PRPP (M00005)
Pentose phosphate pathway, oxidative phase, glucose-6P => ribulose-5P (M00006)
Glycolysis (Embden-Meyerhof pathway), glucose => pyruvate (M00001)
Pentose phosphate pathway, non-oxidative phase, fructose-6P => ribose-5P (M00007)
Glycine cleavage system (M00621)
Pyruvate oxidation, pyruvate => acetyl-CoA (M00307)
